filtered-Reactions.tbl (DriesClose/Validation-PaRMMoSaHN): L-selenocysteine biosynthesis I (bacteria)
Organism: an organism or community that the file does not name
3 reactions and 3 genes.

1. ATP:selenide, water phosphotransferase (rxn02569_c0), EC 2.7.9.3
   H2O + ATP + Selenide <-> 2 H+ + Phosphate + AMP + Selenophosphate  (cytosol)
   Genes: NOEMGP_15960

2. selenophosphate:L-seryl-tRNASec selenium transferase (rxn09244_c0), EC 2.9.1.1
   H+ + Selenophosphate + L-Seryl-tRNA(Sec) <-> Phosphate + L-Selenocysteinyl-tRNA(Sec)  (cytosol)
   Genes: NOEMGP_16075

3. L-Serine:tRNA(Ser) ligase (AMP-forming) (rxn06446_c0), EC 6.1.1.11
   ATP + L-Serine + tRNA(Ser) <-> 2 H+ + AMP + PPi + L-Seryl-tRNA(Ser)  (cytosol)
   Genes: NOEMGP_01990